Biosynthesis of secondary metabolites - Pseudomonas aeruginosa B136-33 (part 1 of 3)
KEGG pathway psg01110
Organism: Pseudomonas aeruginosa B136-33 (Prokaryotes > Bacteria > other Gammaproteobacteria > Pseudomonas)
Genes are placed on KEGG's reference pathway by orthology. The organism may not use every step.
Class: Pathway map

## Valine/isoleucine biosynthesis, pyruvate => valine / 2-oxobutanoate => isoleucine (module M00019, complete in this genome)
1. Pyruvate <=> (S)-2-Acetolactate. (S)-2-Acetolactate + CO2 <=> 2 Pyruvate (R00226, EC 2.2.1.6). Catalysed by acetolactate synthase I/II/III large subunit: G655_03780, G655_14925, G655_18130, G655_24760; acetolactate synthase I/III small subunit: ilvH (G655_24755).
2. (S)-2-Acetolactate <=> 3-Hydroxy-3-methyl-2-oxobutanoic acid (R05071, EC 1.1.1.86). Catalysed by ketol-acid reductoisomerase: G655_24750.
3. 3-Hydroxy-3-methyl-2-oxobutanoic acid <=> (R)-2,3-Dihydroxy-3-methylbutanoate. (R)-2,3-Dihydroxy-3-methylbutanoate + NADP+ <=> 3-Hydroxy-3-methyl-2-oxobutanoic acid + NADPH + H+ (R04440, EC 1.1.1.86). Catalysed by ketol-acid reductoisomerase: G655_24750.
  Alternative to steps 2-3: (S)-2-Acetolactate => (R)-2,3-Dihydroxy-3-methylbutanoate. (R)-2,3-Dihydroxy-3-methylbutanoate + NADP+ <=> (S)-2-Acetolactate + NADPH + H+ (R04439, EC 1.1.1.86). Catalysed by ketol-acid reductoisomerase: G655_24750.
4. (R)-2,3-Dihydroxy-3-methylbutanoate <=> 3-Methyl-2-oxobutanoic acid. (R)-2,3-Dihydroxy-3-methylbutanoate <=> 3-Methyl-2-oxobutanoic acid + H2O (R04441, EC 4.2.1.9). Catalysed by dihydroxy-acid dehydratase: G655_01790.
5. 3-Methyl-2-oxobutanoic acid <=> L-Valine. L-Valine + 2-Oxoglutarate <=> 3-Methyl-2-oxobutanoic acid + L-Glutamate (R01214, EC 2.6.1.42). Catalysed by branched-chain amino acid aminotransferase: G655_26415.
6. New starting compound: 2-Oxobutanoate <=> (S)-2-Aceto-2-hydroxybutanoate. Pyruvate + 2-Oxobutanoate <=> (S)-2-Aceto-2-hydroxybutanoate + CO2 (R08648, EC 2.2.1.6). Catalysed by acetolactate synthase I/II/III large subunit: G655_03780, G655_14925, G655_18130, G655_24760; acetolactate synthase I/III small subunit: ilvH.
7. (S)-2-Aceto-2-hydroxybutanoate <=> (R)-3-Hydroxy-3-methyl-2-oxopentanoate (R05069, EC 1.1.1.86). Catalysed by ketol-acid reductoisomerase: G655_24750.
8. (R)-3-Hydroxy-3-methyl-2-oxopentanoate <=> (R)-2,3-Dihydroxy-3-methylpentanoate. (R)-2,3-Dihydroxy-3-methylpentanoate + NADP+ <=> (R)-3-Hydroxy-3-methyl-2-oxopentanoate + NADPH + H+ (R05068, EC 1.1.1.86). Catalysed by ketol-acid reductoisomerase: G655_24750.
9. (R)-2,3-Dihydroxy-3-methylpentanoate <=> (S)-3-Methyl-2-oxopentanoic acid. (R)-2,3-Dihydroxy-3-methylpentanoate <=> (S)-3-Methyl-2-oxopentanoic acid + H2O (R05070, EC 4.2.1.9). Catalysed by dihydroxy-acid dehydratase: G655_01790.
10. (S)-3-Methyl-2-oxopentanoic acid <=> L-Isoleucine. L-Isoleucine + 2-Oxoglutarate <=> (S)-3-Methyl-2-oxopentanoic acid + L-Glutamate (R02199, EC 2.6.1.42). Catalysed by branched-chain amino acid aminotransferase: G655_26415.

## Histidine biosynthesis, PRPP => histidine (module M00026, complete in this genome)
1. 5-Phospho-alpha-D-ribose 1-diphosphate <=> 1-(5-Phospho-D-ribosyl)-ATP. 1-(5-Phospho-D-ribosyl)-ATP + Diphosphate <=> ATP + 5-Phospho-alpha-D-ribose 1-diphosphate (R01071, EC 2.4.2.17). Catalysed by ATP phosphoribosyltransferase: hisG (G655_22875); ATP phosphoribosyltransferase regulatory subunit: hisZ (G655_26040).
2. 1-(5-Phospho-D-ribosyl)-ATP <=> Phosphoribosyl-AMP. 1-(5-Phospho-D-ribosyl)-ATP + H2O <=> Phosphoribosyl-AMP + Diphosphate (R04035, EC 3.6.1.31). Catalysed by phosphoribosyl-ATP pyrophosphohydrolase: hisE (G655_26685).
3. Phosphoribosyl-AMP <=> 5-(5-Phospho-D-ribosylaminoformimino)-1-(5-phosphoribosyl)-imidazole-4-carboxamide. Phosphoribosyl-AMP + H2O <=> 5-(5-Phospho-D-ribosylaminoformimino)-1-(5-phosphoribosyl)-imidazole-4-carboxamide (R04037, EC 3.5.4.19). Catalysed by phosphoribosyl-AMP cyclohydrolase: hisI (G655_26680).
4. 5-(5-Phospho-D-ribosylaminoformimino)-1-(5-phosphoribosyl)-imidazole-4-carboxamide <=> N-(5'-Phospho-D-1'-ribulosylformimino)-5-amino-1-(5''-phospho-D-ribosyl)-4-imidazolecarboxamide (R04640, EC 5.3.1.16). Catalysed by phosphoribosylformimino-5-aminoimidazole carboxamide ribotide isomerase: G655_27055.
5. N-(5'-Phospho-D-1'-ribulosylformimino)-5-amino-1-(5''-phospho-D-ribosyl)-4-imidazolecarboxamide <=> D-erythro-1-(Imidazol-4-yl)glycerol 3-phosphate. N-(5'-Phospho-D-1'-ribulosylformimino)-5-amino-1-(5''-phospho-D-ribosyl)-4-imidazolecarboxamide + L-Glutamine <=> D-erythro-1-(Imidazol-4-yl)glycerol 3-phosphate + 1-(5'-Phosphoribosyl)-5-amino-4-imidazolecarboxamide + L-Glutamate (R04558, EC 4.3.2.10). Catalysed by imidazole glycerol-phosphate synthase subunit HisF: G655_27050; imidazole glycerol-phosphate synthase subunit HisH: hisH (G655_27065).
6. D-erythro-1-(Imidazol-4-yl)glycerol 3-phosphate <=> 3-(Imidazol-4-yl)-2-oxopropyl phosphate. D-erythro-1-(Imidazol-4-yl)glycerol 3-phosphate <=> 3-(Imidazol-4-yl)-2-oxopropyl phosphate + H2O (R03457, EC 4.2.1.19). Catalysed by imidazoleglycerol-phosphate dehydratase: hisB (G655_27070).
7. 3-(Imidazol-4-yl)-2-oxopropyl phosphate <=> L-Histidinol phosphate. L-Histidinol phosphate + 2-Oxoglutarate <=> 3-(Imidazol-4-yl)-2-oxopropyl phosphate + L-Glutamate (R03243, EC 2.6.1.9). Catalysed by histidinol-phosphate aminotransferase: G655_09020, G655_12365, G655_22865.
8. L-Histidinol phosphate <=> L-Histidinol. L-Histidinol phosphate + H2O <=> L-Histidinol + Orthophosphate (R03013, EC 3.1.3.15). Catalysed by histidinol-phosphatase: G655_01700, G655_19525.
9. L-Histidinol <=> L-Histidinal. L-Histidinol + NAD+ <=> L-Histidinal + NADH + H+ (R03012, EC 1.1.1.23). Catalysed by histidinol dehydrogenase: hisD (G655_22870).
10. L-Histidinal <=> L-Histidine. L-Histidinal + H2O + NAD+ <=> L-Histidine + NADH + H+ (R01163, EC 1.1.1.23). Catalysed by histidinol dehydrogenase: hisD.

## Heme biosynthesis, plants and bacteria, glutamate => heme (module M00121, complete in this genome)
1. L-Glutamate <=> L-Glutamyl-tRNA(Glu). tRNA(Glu) + L-Glutamate + ATP <=> L-Glutamyl-tRNA(Glu) + Diphosphate + AMP (R05578, EC 6.1.1.17). Catalysed by glutamyl-tRNA synthetase: gltX (G655_09125).
2. L-Glutamyl-tRNA(Glu) <=> (S)-4-Amino-5-oxopentanoate. L-Glutamyl-tRNA(Glu) + NADPH + H+ <=> (S)-4-Amino-5-oxopentanoate + tRNA(Glu) + NADP+ (R04109, EC 1.2.1.70). Catalysed by glutamyl-tRNA reductase: hemA (G655_24610).
3. (S)-4-Amino-5-oxopentanoate <=> 5-Aminolevulinate. 5-Aminolevulinate <=> (S)-4-Amino-5-oxopentanoate (R02272, EC 5.4.3.8). Catalysed by glutamate-1-semialdehyde 2,1-aminomutase: G655_04240, G655_04790, G655_29030.
4. 5-Aminolevulinate <=> Porphobilinogen. 2 5-Aminolevulinate <=> Porphobilinogen + 2 H2O (R00036, EC 4.2.1.24). Catalysed by porphobilinogen synthase: G655_27595.
5. Porphobilinogen <=> Hydroxymethylbilane. 4 Porphobilinogen + H2O <=> Hydroxymethylbilane + 4 Ammonia (R00084, EC 2.5.1.61). Catalysed by hydroxymethylbilane synthase: hemC (G655_27685).
6. Hydroxymethylbilane <=> Uroporphyrinogen III. Hydroxymethylbilane <=> Uroporphyrinogen III + H2O (R03165, EC 4.2.1.75). Catalysed by uroporphyrinogen-III synthase: G655_27680.
7. Uroporphyrinogen III <=> Coproporphyrinogen III. Uroporphyrinogen III <=> Coproporphyrinogen III + 4 CO2 (R03197, EC 4.1.1.37). Catalysed by uroporphyrinogen decarboxylase: hemE (G655_26520).
8. Coproporphyrinogen III <=> Protoporphyrinogen IX. Coproporphyrinogen III + Oxygen <=> Protoporphyrinogen IX + 2 CO2 + 2 H2O (R03220, EC 1.3.3.3). Catalysed by coproporphyrinogen III oxidase: G655_00120. Alternatively: Coproporphyrinogen III + 2 S-Adenosyl-L-methionine <=> Protoporphyrinogen IX + 2 CO2 + 2 L-Methionine + 2 5'-Deoxyadenosine (R06895, EC 1.3.98.3). Catalysed by oxygen-independent coproporphyrinogen III oxidase: G655_17490.
9. Protoporphyrinogen IX => Protoporphyrin. Protoporphyrinogen IX + 3 Acceptor <=> Protoporphyrin + 3 Reduced acceptor (R12605, EC 1.3.99.-). Catalysed by protoporphyrinogen IX oxidase: G655_03260.
10. Protoporphyrin <=> Heme. Protoporphyrin + Fe2+ <=> Heme + 2 H+ (R00310, EC 4.98.1.1). Catalysed by protoporphyrin/coproporphyrin ferrochelatase: hemH (G655_24555).

## Riboflavin biosynthesis, plants and bacteria, GTP => riboflavin/FMN/FAD (module M00125, complete in this genome)
1. GTP <=> 2,5-Diamino-6-(5-phospho-D-ribosylamino)pyrimidin-4(3H)-one. GTP + 4 H2O <=> Formate + 2,5-Diamino-6-(5-phospho-D-ribosylamino)pyrimidin-4(3H)-one + 2 Orthophosphate (R00425, EC 3.5.4.25). Catalysed by GTP cyclohydrolase II: ribA (G655_04445); 3,4-dihydroxy 2-butanone 4-phosphate synthase / GTP cyclohydrolase II: G655_04410.
2. 2,5-Diamino-6-(5-phospho-D-ribosylamino)pyrimidin-4(3H)-one <=> 5-Amino-6-(5'-phosphoribosylamino)uracil. 2,5-Diamino-6-(5-phospho-D-ribosylamino)pyrimidin-4(3H)-one + H2O <=> 5-Amino-6-(5'-phosphoribosylamino)uracil + Ammonia (R03459, EC 3.5.4.26). Catalysed by diaminohydroxyphosphoribosylaminopyrimidine deaminase / 5-amino-6-(5-phosphoribosylamino)uracil reductase: G655_04400.
3. 5-Amino-6-(5'-phosphoribosylamino)uracil <=> 5-Amino-6-(5'-phospho-D-ribitylamino)uracil. 5-Amino-6-(5'-phospho-D-ribitylamino)uracil + NADP+ <=> 5-Amino-6-(5'-phosphoribosylamino)uracil + NADPH + H+ (R03458, EC 1.1.1.193). Catalysed by diaminohydroxyphosphoribosylaminopyrimidine deaminase / 5-amino-6-(5-phosphoribosylamino)uracil reductase: G655_04400.
4. 5-Amino-6-(5'-phospho-D-ribitylamino)uracil <=> 5-Amino-6-(1-D-ribitylamino)uracil. 5-Amino-6-(5'-phospho-D-ribitylamino)uracil + H2O <=> 5-Amino-6-(1-D-ribitylamino)uracil + Orthophosphate (R07280, EC 3.1.3.104). Catalysed by FMN hydrolase / 5-amino-6-(5-phospho-D-ribitylamino)uracil phosphatase: G655_27800.
5. New starting compound: D-Ribulose 5-phosphate <=> L-3,4-Dihydroxybutan-2-one 4-phosphate. D-Ribulose 5-phosphate <=> L-3,4-Dihydroxybutan-2-one 4-phosphate + Formate (R07281, EC 4.1.99.12). Catalysed by 3,4-dihydroxy 2-butanone 4-phosphate synthase / GTP cyclohydrolase II: G655_04410.
6. 5-Amino-6-(1-D-ribitylamino)uracil + L-3,4-Dihydroxybutan-2-one 4-phosphate <=> 6,7-Dimethyl-8-(D-ribityl)lumazine. 5-Amino-6-(1-D-ribitylamino)uracil + L-3,4-Dihydroxybutan-2-one 4-phosphate <=> 6,7-Dimethyl-8-(D-ribityl)lumazine + 2 H2O + Orthophosphate (R04457, EC 2.5.1.78). Catalysed by 6,7-dimethyl-8-ribityllumazine synthase: ribH (G655_04415).
7. 6,7-Dimethyl-8-(D-ribityl)lumazine <=> Riboflavin. 2 6,7-Dimethyl-8-(D-ribityl)lumazine <=> Riboflavin + 5-Amino-6-(1-D-ribitylamino)uracil (R00066, EC 2.5.1.9). Catalysed by riboflavin synthase: G655_04405.
8. Riboflavin <=> FMN. ATP + Riboflavin <=> ADP + FMN (R00549, EC 2.7.1.26). Catalysed by riboflavin kinase / FMN adenylyltransferase: G655_24040.
9. FMN <=> FAD. ATP + FMN <=> Diphosphate + FAD (R00161, EC 2.7.7.2). Catalysed by riboflavin kinase / FMN adenylyltransferase: G655_24040.

## Ubiquinone biosynthesis, prokaryotes, chorismate (+ polyprenyl-PP) => ubiquinol (module M00117, complete in this genome)
1. Chorismate <=> 4-Hydroxybenzoate. 4-Hydroxybenzoate + Pyruvate <=> Chorismate (R01302, EC 4.1.3.40). Catalysed by chorismate lyase: G655_28185.
2. 4-Hydroxybenzoate + all-trans-Polyprenyl diphosphate <=> 4-Hydroxy-3-polyprenylbenzoate. all-trans-Polyprenyl diphosphate + 4-Hydroxybenzoate <=> 4-Hydroxy-3-polyprenylbenzoate + Diphosphate (R05000, EC 2.5.1.39). Catalysed by 4-hydroxybenzoate polyprenyltransferase: ubiA (G655_28190).
3. 4-Hydroxy-3-polyprenylbenzoate <=> 2-Polyprenylphenol. 2-Polyprenylphenol + CO2 <=> 4-Hydroxy-3-polyprenylbenzoate (R04985, EC 4.1.1.98). Catalysed by 4-hydroxy-3-polyprenylbenzoate decarboxylase: G655_27565; flavin prenyltransferase: G655_04585.
4. 2-Polyprenylphenol <=> 2-Polyprenyl-6-hydroxyphenol. 2-Polyprenylphenol + NADPH + H+ + Oxygen <=> 2-Polyprenyl-6-hydroxyphenol + NADP+ + H2O (R08768, EC 1.14.13.240). Catalysed by 2-polyprenylphenol 6-hydroxylase: G655_27480.
5. 2-Polyprenyl-6-hydroxyphenol <=> 2-Polyprenyl-6-methoxyphenol. 2-Polyprenyl-6-hydroxyphenol + S-Adenosyl-L-methionine <=> 2-Polyprenyl-6-methoxyphenol + S-Adenosyl-L-homocysteine (R08769, EC 2.1.1.222). Catalysed by 2-polyprenyl-6-hydroxyphenyl methylase / 3-demethylubiquinone-9 3-methyltransferase: G655_08990.
6. 2-Polyprenyl-6-methoxyphenol <=> 2-Methoxy-6-all-trans-polyprenyl-1,4-benzoquinol. 2-Polyprenyl-6-methoxyphenol + Oxygen <=> 2-Methoxy-6-all-trans-polyprenyl-1,4-benzoquinol + H2O (R12658, EC 1.14.13.-). Catalysed by 2-octaprenyl-6-methoxyphenol hydroxylase: G655_27490.
7. 2-Methoxy-6-all-trans-polyprenyl-1,4-benzoquinol <=> 5-Methoxy-2-methyl-3-(all-trans-polyprenyl)benzene-1,4-diol. S-Adenosyl-L-methionine + 2-Methoxy-6-all-trans-polyprenyl-1,4-benzoquinol <=> S-Adenosyl-L-homocysteine + 5-Methoxy-2-methyl-3-(all-trans-polyprenyl)benzene-1,4-diol (R09737, EC 2.1.1.201). Catalysed by demethylmenaquinone methyltransferase / 2-methoxy-6-polyprenyl-1,4-benzoquinol methylase: ubiE (G655_26665).
8. 5-Methoxy-2-methyl-3-(all-trans-polyprenyl)benzene-1,4-diol <=> 3-Demethylubiquinol. 5-Methoxy-2-methyl-3-(all-trans-polyprenyl)benzene-1,4-diol + Reduced acceptor + Oxygen <=> 3-Demethylubiquinol + Acceptor + H2O (R12067, EC 1.14.99.60). Catalysed by 3-demethoxyubiquinol 3-hydroxylase: G655_03230.
9. 3-Demethylubiquinol <=> Ubiquinol. S-Adenosyl-L-methionine + 3-Demethylubiquinol <=> S-Adenosyl-L-homocysteine + Ubiquinol (R12657, EC 2.1.1.64). Catalysed by 2-polyprenyl-6-hydroxyphenyl methylase / 3-demethylubiquinone-9 3-methyltransferase: G655_08990.

## Siroheme biosynthesis, glutamyl-tRNA => siroheme (module M00846, complete in this genome)
1. L-Glutamyl-tRNA(Glu) <=> (S)-4-Amino-5-oxopentanoate. Reaction R04109 (hemA), as in step 2 of module M00121.
2. (S)-4-Amino-5-oxopentanoate <=> 5-Aminolevulinate. Reaction R02272 (G655_04240, G655_04790, G655_29030), as in step 3 of module M00121.
3. 5-Aminolevulinate <=> Porphobilinogen. Reaction R00036 (G655_27595), as in step 4 of module M00121.
4. Porphobilinogen <=> Hydroxymethylbilane. Reaction R00084 (hemC), as in step 5 of module M00121.
5. Hydroxymethylbilane <=> Uroporphyrinogen III. Reaction R03165 (G655_27680), as in step 6 of module M00121.
6. Uroporphyrinogen III <=> Precorrin 2. 2 S-Adenosyl-L-methionine + Uroporphyrinogen III <=> 2 S-Adenosyl-L-homocysteine + Precorrin 2 (R03194, EC 2.1.1.107). Catalysed by uroporphyrin-III C-methyltransferase / precorrin-2 dehydrogenase / sirohydrochlorin ferrochelatase: G655_11945; uroporphyrin-III C-methyltransferase: G655_02575, G655_16275; uroporphyrin-III C-methyltransferase: G655_27675.
7. Precorrin 2 <=> Sirohydrochlorin. Precorrin 2 + NAD+ <=> Sirohydrochlorin + NADH + H+ (R03947, EC 1.3.1.76). Catalysed by uroporphyrin-III C-methyltransferase / precorrin-2 dehydrogenase / sirohydrochlorin ferrochelatase: G655_11945.
8. Sirohydrochlorin <=> Siroheme. Siroheme + 2 H+ <=> Fe2+ + Sirohydrochlorin (R02864, EC 4.99.1.4). Catalysed by uroporphyrin-III C-methyltransferase / precorrin-2 dehydrogenase / sirohydrochlorin ferrochelatase: G655_11945.

## Pyocyanine biosynthesis, chorismate => pyocyanine (module M00835, complete in this genome)
1. Chorismate <=> 2-Amino-2-deoxyisochorismate. 2-Amino-2-deoxyisochorismate + L-Glutamate <=> Chorismate + L-Glutamine (R08956, EC 2.6.1.86). Catalysed by 2-amino-4-deoxychorismate synthase: G655_03635, G655_15600.
2. 2-Amino-2-deoxyisochorismate <=> (5S,6S)-6-Amino-5-hydroxycyclohexa-1,3-diene-1-carboxylate. 2-Amino-2-deoxyisochorismate + H2O <=> (5S,6S)-6-Amino-5-hydroxycyclohexa-1,3-diene-1-carboxylate + Pyruvate (R11463, EC 3.3.2.15). Catalysed by trans-2,3-dihydro-3-hydroxyanthranilic acid synthase: G655_03640, G655_15605.
3. (5S,6S)-6-Amino-5-hydroxycyclohexa-1,3-diene-1-carboxylate <=> (1R,6S)-6-Amino-5-oxocyclohex-2-ene-1-carboxylate (R09707, EC 5.3.3.17). Catalysed by trans-2,3-dihydro-3-hydroxyanthranilate isomerase: G655_03630, G655_15595.
4. (1R,6S)-6-Amino-5-oxocyclohex-2-ene-1-carboxylate <=> (1R,5aS,6R)-4a-Hydroxy-1,4,4a,5,5a,6,9,10a-octahydrophenazine-1,6-dicarboxylate. 2 (1R,6S)-6-Amino-5-oxocyclohex-2-ene-1-carboxylate <=> (1R,5aS,6R)-4a-Hydroxy-1,4,4a,5,5a,6,9,10a-octahydrophenazine-1,6-dicarboxylate + H2O (R11568). Catalysed by phenazine biosynthesis protein: G655_03650, G655_03655, G655_15615, G655_15620.
5. (1R,5aS,6R)-4a-Hydroxy-1,4,4a,5,5a,6,9,10a-octahydrophenazine-1,6-dicarboxylate <=> (1R,6R)-1,4,5,5a,6,9-Hexahydrophenazine-1,6-dicarboxylate. (1R,5aS,6R)-4a-Hydroxy-1,4,4a,5,5a,6,9,10a-octahydrophenazine-1,6-dicarboxylate <=> (1R,6R)-1,4,5,5a,6,9-Hexahydrophenazine-1,6-dicarboxylate + H2O (R11569). Catalysed by phenazine biosynthesis protein: G655_03650, G655_03655, G655_15615, G655_15620.
6. (1R,6R)-1,4,5,5a,6,9-Hexahydrophenazine-1,6-dicarboxylate => (1R,10aS)-1,4,10,10a-Tetrahydrophenazine-1-carboxylate. (1R,6R)-1,4,5,5a,6,9-Hexahydrophenazine-1,6-dicarboxylate + Oxygen <=> (1R,10aS)-1,4,10,10a-Tetrahydrophenazine-1-carboxylate + Hydrogen peroxide + CO2 (R11570). Non-enzymatic.
7. (1R,10aS)-1,4,10,10a-Tetrahydrophenazine-1-carboxylate <=> (10aS)-10,10a-Dihydrophenazine-1-carboxylate. (1R,10aS)-1,4,10,10a-Tetrahydrophenazine-1-carboxylate + Oxygen <=> (10aS)-10,10a-Dihydrophenazine-1-carboxylate + Hydrogen peroxide (R11491, EC 1.10.3.16). Catalysed by dihydrophenazinedicarboxylate synthase: G655_03625, G655_15590.
8. (10aS)-10,10a-Dihydrophenazine-1-carboxylate <=> 5,10-Dihydrophenazine-1-carboxylate (R11576). Non-enzymatic.
9. 5,10-Dihydrophenazine-1-carboxylate => Phenazine-1-carboxylate. 5,10-Dihydrophenazine-1-carboxylate + Oxygen <=> Phenazine-1-carboxylate + Hydrogen peroxide (R11577). Non-enzymatic.
10. Phenazine-1-carboxylate <=> 5-Methylphenazine-1-carboxylate. S-Adenosyl-L-methionine + Phenazine-1-carboxylate + H+ <=> S-Adenosyl-L-homocysteine + 5-Methylphenazine-1-carboxylate (R11533, EC 2.1.1.327). Catalysed by phenazine-1-carboxylate N-methyltransferase: G655_03660.
11. 5-Methylphenazine-1-carboxylate <=> Pyocyanine. 5-Methylphenazine-1-carboxylate + NADH + Oxygen <=> Pyocyanine + NAD+ + CO2 + H2O (R11346, EC 1.14.13.218). Catalysed by 5-methylphenazine-1-carboxylate 1-monooxygenase: G655_03620.

## Ubiquinone biosynthesis, O2-independent, prokaryotes, chorismate (+ polyprenyl-PP) => ubiquinol (module M00989, complete in this genome)
1. Chorismate <=> 4-Hydroxybenzoate. Reaction R01302 (G655_28185), as in step 1 of module M00117.
2. 4-Hydroxybenzoate + all-trans-Polyprenyl diphosphate <=> 4-Hydroxy-3-polyprenylbenzoate. Reaction R05000 (ubiA), as in step 2 of module M00117.
3. 4-Hydroxy-3-polyprenylbenzoate <=> 2-Polyprenylphenol. Reaction R04985 (G655_27565, G655_04585), as in step 3 of module M00117.
4. 2-Polyprenylphenol <=> 2-Polyprenyl-6-hydroxyphenol. 2-Polyprenylphenol + Prephenate + Acceptor <=> 2-Polyprenyl-6-hydroxyphenol + Phenylpyruvate + CO2 + Reduced acceptor (R13439, EC 1.97.1.15). Catalysed by 2-(all-trans-polyprenyl)phenol 6-hydroxylase (prephenate) UbiU: G655_05130; 2-(all-trans-polyprenyl)phenol 6-hydroxylase (prephenate) UbiV: G655_05135.
5. 2-Polyprenyl-6-hydroxyphenol <=> 2-Polyprenyl-6-methoxyphenol. Reaction R08769 (G655_08990), as in step 5 of module M00117.
6. 2-Polyprenyl-6-methoxyphenol <=> 2-Methoxy-6-all-trans-polyprenyl-1,4-benzoquinol. 2-Polyprenyl-6-methoxyphenol + Prephenate + Acceptor <=> 2-Methoxy-6-all-trans-polyprenyl-1,4-benzoquinol + Phenylpyruvate + CO2 + Reduced acceptor (R13440, EC 1.97.1.15). Catalysed by 2-(all-trans-polyprenyl)phenol 6-hydroxylase (prephenate) UbiU: G655_05130; 2-(all-trans-polyprenyl)phenol 6-hydroxylase (prephenate) UbiV: G655_05135.
7. 2-Methoxy-6-all-trans-polyprenyl-1,4-benzoquinol <=> 5-Methoxy-2-methyl-3-(all-trans-polyprenyl)benzene-1,4-diol. Reaction R09737 (ubiE), as in step 7 of module M00117.
8. 5-Methoxy-2-methyl-3-(all-trans-polyprenyl)benzene-1,4-diol <=> 3-Demethylubiquinol. 5-Methoxy-2-methyl-3-(all-trans-polyprenyl)benzene-1,4-diol + Prephenate + Acceptor <=> 3-Demethylubiquinol + Phenylpyruvate + CO2 + Reduced acceptor (R13441, EC 1.97.1.15). Catalysed by 2-(all-trans-polyprenyl)phenol 6-hydroxylase (prephenate) UbiU: G655_05130; 2-(all-trans-polyprenyl)phenol 6-hydroxylase (prephenate) UbiV: G655_05135.
9. 3-Demethylubiquinol <=> Ubiquinol. Reaction R12657 (G655_08990), as in step 9 of module M00117.

## Shikimate pathway, phosphoenolpyruvate + erythrose-4P => chorismate (module M00022, complete in this genome)
1. Phosphoenolpyruvate + D-Erythrose 4-phosphate <=> 2-Dehydro-3-deoxy-D-arabino-heptonate 7-phosphate. Phosphoenolpyruvate + D-Erythrose 4-phosphate + H2O <=> 2-Dehydro-3-deoxy-D-arabino-heptonate 7-phosphate + Orthophosphate (R01826, EC 2.5.1.54). Catalysed by 3-deoxy-7-phosphoheptulonate synthase: G655_03645, G655_10080, G655_10590, G655_15610, G655_16420.
2. 2-Dehydro-3-deoxy-D-arabino-heptonate 7-phosphate <=> 3-Dehydroquinate. 2-Dehydro-3-deoxy-D-arabino-heptonate 7-phosphate <=> 3-Dehydroquinate + Orthophosphate (R03083, EC 4.2.3.4). Catalysed by 3-dehydroquinate synthase: aroB (G655_26540).
3. 3-Dehydroquinate <=> 3-Dehydroshikimate. 3-Dehydroquinate <=> 3-Dehydroshikimate + H2O (R03084, EC 4.2.1.10). Catalysed by 3-dehydroquinate dehydratase II: G655_01215, G655_25560.
4. 3-Dehydroshikimate <=> Shikimate. Shikimate + NADP+ <=> 3-Dehydroshikimate + NADPH + H+ (R02413, EC 1.1.1.25). Catalysed by shikimate dehydrogenase: aroE (G655_00125).
5. Shikimate <=> Shikimate 3-phosphate. ATP + Shikimate <=> ADP + Shikimate 3-phosphate (R02412, EC 2.7.1.71). Catalysed by shikimate kinase: aroK (G655_26545).
6. Shikimate 3-phosphate <=> 5-O-(1-Carboxyvinyl)-3-phosphoshikimate. Phosphoenolpyruvate + Shikimate 3-phosphate <=> Orthophosphate + 5-O-(1-Carboxyvinyl)-3-phosphoshikimate (R03460, EC 2.5.1.19). Catalysed by cyclohexadieny/prephenate dehydrogenase / 3-phosphoshikimate 1-carboxyvinyltransferase: G655_09025.
7. 5-O-(1-Carboxyvinyl)-3-phosphoshikimate <=> Chorismate. 5-O-(1-Carboxyvinyl)-3-phosphoshikimate <=> Chorismate + Orthophosphate (R01714, EC 4.2.3.5). Catalysed by chorismate synthase: G655_16780.

## PQS (Pseudomonas quinolone signal) biosynthesis, anthranilate (+ octanoyl-CoA) => HHQ => PQS (module M01065, complete in this genome)
1. Anthranilate <=> Anthraniloyl-CoA. Reaction R00982. No gene is listed for this step.
2. Anthraniloyl-CoA <=> S-Anthraniloyl-L-cysteinyl-protein. Anthraniloyl-CoA + L-Cysteinyl-protein <=> S-Anthraniloyl-L-cysteinyl-protein + CoA (R11586, EC 2.3.1.262). Catalysed by anthraniloyl-CoA anthraniloyltransferase: G655_20305.
3. S-Anthraniloyl-L-cysteinyl-protein <=> (2-Aminobenzoyl)acetyl-CoA. S-Anthraniloyl-L-cysteinyl-protein + Malonyl-CoA <=> (2-Aminobenzoyl)acetyl-CoA + CO2 + S-Anthraniloyl-L-cysteinyl-protein (R11587, EC 2.3.1.262). Catalysed by anthraniloyl-CoA anthraniloyltransferase: G655_20305.
4. (2-Aminobenzoyl)acetyl-CoA <=> (2-Aminobenzoyl)acetate. (2-Aminobenzoyl)acetyl-CoA + H2O <=> (2-Aminobenzoyl)acetate + CoA (R11542, EC 3.1.2.32). Catalysed by 2-aminobenzoylacetyl-CoA thioesterase: G655_20300.
5. New starting compound: Octanoyl-CoA <=> S-Octanoyl-L-cysteinyl-protein. Octanoyl-CoA + L-Cysteinyl-protein <=> S-Octanoyl-L-cysteinyl-protein + CoA (R10590, EC 2.3.1.230). Catalysed by 2-heptyl-4(1H)-quinolone synthase subunit PqsB: G655_20315; 2-heptyl-4(1H)-quinolone synthase subunit PqsC: G655_20310.
6. S-Octanoyl-L-cysteinyl-protein + (2-Aminobenzoyl)acetate <=> 1-(2-Aminophenyl)decane-1,3-dione. S-Octanoyl-L-cysteinyl-protein + (2-Aminobenzoyl)acetate <=> 1-(2-Aminophenyl)decane-1,3-dione + CO2 + L-Cysteinyl-protein (R11589, EC 2.3.1.230). Catalysed by 2-heptyl-4(1H)-quinolone synthase subunit PqsB: G655_20315; 2-heptyl-4(1H)-quinolone synthase subunit PqsC: G655_20310.
7. 1-(2-Aminophenyl)decane-1,3-dione <=> 2-Heptyl-4(1H)-quinolone. 1-(2-Aminophenyl)decane-1,3-dione <=> 2-Heptyl-4(1H)-quinolone + H2O (R11590, EC 2.3.1.230). Catalysed by 2-heptyl-4(1H)-quinolone synthase subunit PqsB: G655_20315; 2-heptyl-4(1H)-quinolone synthase subunit PqsC: G655_20310.
8. 2-Heptyl-4(1H)-quinolone <=> 2-Heptyl-3-hydroxy-quinolone. 2-Heptyl-4(1H)-quinolone + NADH + H+ + Oxygen <=> 2-Heptyl-3-hydroxy-quinolone + NAD+ + H2O (R10467, EC 1.14.13.182). Catalysed by 2-heptyl-3-hydroxy-4(1H)-quinolone synthase: G655_12065.

## Tryptophan biosynthesis, chorismate => tryptophan (module M00023, complete in this genome)
1. Chorismate <=> Anthranilate. Chorismate + Ammonia <=> Anthranilate + Pyruvate + H2O (R00985, EC 4.1.3.27). Catalysed by anthranilate synthase component I: G655_03080, G655_20295; anthranilate synthase component II: G655_03200, G655_20290. Alternatively: Chorismate + L-Glutamine <=> Anthranilate + Pyruvate + L-Glutamate (R00986, EC 4.1.3.27). Catalysed by anthranilate synthase component I: G655_03080, G655_20295; anthranilate synthase component II: G655_03200, G655_20290.
2. Anthranilate <=> N-(5-Phospho-D-ribosyl)anthranilate. N-(5-Phospho-D-ribosyl)anthranilate + Diphosphate <=> Anthranilate + 5-Phospho-alpha-D-ribose 1-diphosphate (R01073, EC 2.4.2.18). Catalysed by anthranilate phosphoribosyltransferase: trpD (G655_03205).
3. N-(5-Phospho-D-ribosyl)anthranilate <=> 1-(2-Carboxyphenylamino)-1-deoxy-D-ribulose 5-phosphate (R03509, EC 5.3.1.24). Catalysed by phosphoribosylanthranilate isomerase: G655_09230.
4. 1-(2-Carboxyphenylamino)-1-deoxy-D-ribulose 5-phosphate <=> Indoleglycerol phosphate. 1-(2-Carboxyphenylamino)-1-deoxy-D-ribulose 5-phosphate <=> Indoleglycerol phosphate + CO2 + H2O (R03508, EC 4.1.1.48). Catalysed by indole-3-glycerol phosphate synthase: trpC (G655_03210).
5. Indoleglycerol phosphate <=> L-Tryptophan. L-Serine + Indoleglycerol phosphate <=> L-Tryptophan + D-Glyceraldehyde 3-phosphate + H2O (R02722, EC 4.2.1.20). Catalysed by tryptophan synthase alpha chain: trpA (G655_00180); tryptophan synthase beta chain: G655_00185.

## Threonine biosynthesis, aspartate => homoserine => threonine (module M00018, complete in this genome)
1. L-Aspartate <=> 4-Phospho-L-aspartate. ATP + L-Aspartate <=> ADP + 4-Phospho-L-aspartate (R00480, EC 2.7.2.4). Catalysed by aspartate kinase: G655_20830.
2. 4-Phospho-L-aspartate <=> L-Aspartate 4-semialdehyde. L-Aspartate 4-semialdehyde + Orthophosphate + NADP+ <=> 4-Phospho-L-aspartate + NADPH + H+ (R02291, EC 1.2.1.11). Catalysed by aspartate-semialdehyde dehydrogenase: G655_09210.
3. L-Aspartate 4-semialdehyde <=> L-Homoserine. L-Homoserine + NAD+ <=> L-Aspartate 4-semialdehyde + NADH + H+ (R01773, EC 1.1.1.3). Catalysed by homoserine dehydrogenase: G655_06110. Alternatively: L-Homoserine + NADP+ <=> L-Aspartate 4-semialdehyde + NADPH + H+ (R01775, EC 1.1.1.3). Catalysed by homoserine dehydrogenase: G655_06110.
4. L-Homoserine <=> O-Phospho-L-homoserine. ATP + L-Homoserine <=> ADP + O-Phospho-L-homoserine (R01771, EC 2.7.1.39). Catalysed by phosphoserine / homoserine phosphotransferase: thrH (G655_16385); homoserine kinase type II: G655_28885.
5. O-Phospho-L-homoserine <=> L-Threonine. O-Phospho-L-homoserine + H2O <=> L-Threonine + Orthophosphate (R01466, EC 4.2.3.1). Catalysed by threonine synthase: G655_06115.

## Pantothenate biosynthesis, valine/L-aspartate => pantothenate (module M00119, complete in this genome)
1. L-Valine <=> 3-Methyl-2-oxobutanoic acid. Reaction R01214 (G655_26415), as in step 5 of module M00019.
2. 3-Methyl-2-oxobutanoic acid <=> 2-Dehydropantoate. 5,10-Methylenetetrahydrofolate + 3-Methyl-2-oxobutanoic acid + H2O <=> Tetrahydrofolate + 2-Dehydropantoate (R01226, EC 2.1.2.11). Catalysed by 3-methyl-2-oxobutanoate hydroxymethyltransferase: panB (G655_17220), panB (G655_24925).
3. 2-Dehydropantoate <=> (R)-Pantoate. (R)-Pantoate + NADP+ <=> 2-Dehydropantoate + NADPH + H+ (R02472, EC 1.1.1.169). Catalysed by 2-dehydropantoate 2-reductase: G655_16410, G655_22615.
4. New starting compound: L-Aspartate <=> beta-Alanine. L-Aspartate <=> beta-Alanine + CO2 (R00489, EC 4.1.1.11). Catalysed by aspartate 1-decarboxylase: G655_24935.
5. (R)-Pantoate + beta-Alanine <=> Pantothenate. ATP + (R)-Pantoate + beta-Alanine <=> AMP + Diphosphate + Pantothenate (R02473, EC 6.3.2.1). Catalysed by pantoate--beta-alanine ligase: panC (G655_24930).

## Leucine biosynthesis, 2-oxoisovalerate => 2-oxoisocaproate (module M00432, complete in this genome)
1. 3-Methyl-2-oxobutanoic acid + Acetyl-CoA <=> alpha-Isopropylmalate. alpha-Isopropylmalate + CoA <=> Acetyl-CoA + 3-Methyl-2-oxobutanoic acid + H2O (R01213, EC 2.3.3.13). Catalysed by 2-isopropylmalate synthase: G655_05745.
2. alpha-Isopropylmalate <=> (2R,3S)-3-Isopropylmalate. alpha-Isopropylmalate <=> 2-Isopropylmaleate + H2O (R03968, EC 4.2.1.33). Catalysed by 3-isopropylmalate/(R)-2-methylmalate dehydratase large subunit: G655_09190; 3-isopropylmalate/(R)-2-methylmalate dehydratase small subunit: leuD (G655_09195). Then: (2R,3S)-3-Isopropylmalate <=> 2-Isopropylmaleate + H2O (R04001, EC 4.2.1.33). Catalysed by 3-isopropylmalate/(R)-2-methylmalate dehydratase large subunit: G655_09190; 3-isopropylmalate/(R)-2-methylmalate dehydratase small subunit: leuD.
3. (2R,3S)-3-Isopropylmalate => 4-Methyl-2-oxopentanoate. (2R,3S)-3-Isopropylmalate + NAD+ <=> (2S)-2-Isopropyl-3-oxosuccinate + NADH + H+ (R04426, EC 1.1.1.85). Catalysed by 3-isopropylmalate dehydrogenase: G655_09205. Then: 4-Methyl-2-oxopentanoate + CO2 <=> (2S)-2-Isopropyl-3-oxosuccinate (R01652). Non-enzymatic.

## dTDP-L-Rha biosynthesis, Glc-1P => dTDP-L-Rha (module M00793, complete in this genome)
1. D-Glucose 1-phosphate <=> dTDP-glucose. dTTP + D-Glucose 1-phosphate <=> Diphosphate + dTDP-glucose (R02328, EC 2.7.7.24). Catalysed by glucose-1-phosphate thymidylyltransferase: G655_27175.
2. dTDP-glucose <=> dTDP-4-oxo-6-deoxy-D-glucose. dTDP-glucose <=> dTDP-4-oxo-6-deoxy-D-glucose + H2O (R06513, EC 4.2.1.46). Catalysed by dTDP-glucose 4,6-dehydratase: G655_27165.
3. dTDP-4-oxo-6-deoxy-D-glucose <=> dTDP-4-dehydro-beta-L-rhamnose (R06514, EC 5.1.3.13). Catalysed by dTDP-4-dehydrorhamnose 3,5-epimerase: G655_27180.
4. dTDP-4-dehydro-beta-L-rhamnose <=> dTDP-L-rhamnose. dTDP-L-rhamnose + NADP+ <=> dTDP-4-dehydro-beta-L-rhamnose + NADPH + H+ (R02777, EC 1.1.1.133). Catalysed by dTDP-4-dehydrorhamnose reductase: G655_04335, G655_27170.

## Phenylalanine biosynthesis, chorismate => phenylpyruvate => phenylalanine (module M00024, complete in this genome)
1. Chorismate <=> Prephenate (R01715, EC 5.4.99.5). Catalysed by chorismate mutase: G655_27295; chorismate mutase / prephenate dehydratase: G655_09015.
2. Prephenate <=> Phenylpyruvate. Prephenate <=> Phenylpyruvate + H2O + CO2 (R01373, EC 4.2.1.51, 4.2.1.91). Catalysed by cyclohexadienyl dehydratase: G655_07340; chorismate mutase / prephenate dehydratase: G655_09015.
3. Phenylpyruvate <=> L-Phenylalanine. L-Phenylalanine + 2-Oxoglutarate <=> Phenylpyruvate + L-Glutamate (R00694, EC 2.6.1.1, 2.6.1.57, 2.6.1.9). Catalysed by aspartate aminotransferase: G655_21000; histidinol-phosphate aminotransferase: G655_09020, G655_12365, G655_22865; aromatic-amino-acid transaminase: G655_09100.

## Tyrosine biosynthesis, chorismate => arogenate => tyrosine (module M00040, complete in this genome)
1. Chorismate <=> Prephenate. Reaction R01715 (G655_27295, G655_09015), as in step 1 of module M00024.
2. Prephenate <=> L-Arogenate. Oxaloacetate + L-Arogenate <=> L-Aspartate + Prephenate (R01731, EC 2.6.1.57). Catalysed by aromatic-amino-acid transaminase: G655_09100.
3. L-Arogenate <=> L-Tyrosine. L-Arogenate + NAD+ <=> L-Tyrosine + CO2 + NADH + H+ (R00732, EC 1.3.1.43). Catalysed by cyclohexadieny/prephenate dehydrogenase / 3-phosphoshikimate 1-carboxyvinyltransferase: G655_09025.
